One subsystem of EMBL GEMs Bacteroides plebeius DSM 17135, a genome-scale metabolic model of Bacteroides plebeius DSM 17135: 3 reactions and 3 genes.
The model file names no subsystems; reactions are grouped by the subsystem or pathway that their identifiers have in BiGG, VMH, KEGG or MetaCyc, so a group may be only a fragment of its pathway.

reaction | equation | compartment | EC | gene rule | PMID
Butyrate kinase | ATP + Butyrate (n-C4:0) -> ADP + Butanoyl phosphate | cytosol | 2.7.2.7 | buk | -
Phosphate butyryltransferase | Butanoyl-CoA + Phosphate <-> CoA + Butanoyl phosphate | cytosol | 2.3.1.19 | BACPLE_RS04495 | -
HCO3 equilibration reaction | CO2 + H2O <-> H+ + Bicarbonate | cytosol | 4.2.1.1 | BACPLE_RS11575 (can also be spontaneous) | -

Subsystem: Butanoate metabolism